One subsystem of Path2Models BMID000000142674, a genome-scale metabolic model of Acinetobacter baumannii TYTH-1: 43 reactions and 20 genes.
The model assigns no subsystems; reactions are grouped by the KEGG pathway of their KEGG reaction, so a group may be only a fragment of its pathway. Arrows are two-way because the pipeline did not curate directions.

1. R07765, EC 1.3.1.93
   H(+) + NADH(2-) + (2E)-Octadecenoyl-[acp] ⇌ Octadecanoyl-[acyl-carrier protein] + NAD(+)  (intracellular)
   Genes: M3Q_787

2. Acyl-[acyl-carrier-protein],hydrogen-donor:oxygen oxidoreductase, EC 1.14.19.2
   Oleoyl-[acyl-carrier protein] + 2 H2O + an oxidized electron acceptor ⇌ Octadecanoyl-[acyl-carrier protein] + AH2 + dioxygen  (intracellular)
   Genes: M3Q_3366

3. Hexadecanoyl-[acyl-carrier protein]:malonyl-CoA C-acyltransferase(decarboxylating, oxoacyl- and enoyl-reducing), EC 1.3.1.9, 2.3.1.86
   H(+) + NADH(2-) + trans-Hexadec-2-enoyl-[acp] ⇌ NAD(+) + palmitoyl-[acyl-carrier protein]  (intracellular)
   Genes: M3Q_787

4. R07762, EC 2.3.1.179, 2.3.1.199, 2.3.1.41
   CO(2) + 3-Oxostearoyl-[acp] + holo-[acyl-carrier protein] ⇌ carboxyacetyl-[acyl-carrier protein] + palmitoyl-[acyl-carrier protein]  (intracellular)
   Genes: M3Q_778 or M3Q_1059 or M3Q_318 or M3Q_775

5. Hexadecanoyl-[acyl-carrier protein:malonyl-CoA C-acyltransferase(decarboxylating, oxoacyl- and enoyl-reducing and thioester-hydrolysing), EC 1.3.1.10, 2.3.1.85
   H(+) + trans-Hexadec-2-enoyl-[acp] + NADPH ⇌ NADP(+) + palmitoyl-[acyl-carrier protein]  (intracellular)
   Genes: M3Q_787

6. R07763, EC 1.1.1.100
   H(+) + 3-Oxostearoyl-[acp] + NADPH ⇌ 3-Hydroxyoctadecanoyl-[acp] + NADP(+)  (intracellular)
   Genes: M3Q_1022 or M3Q_1805 or M3Q_2318 or M3Q_2504 or M3Q_777

7. R07764, EC 4.2.1.134
   H2O + (2E)-Octadecenoyl-[acp] ⇌ 3-Hydroxyoctadecanoyl-[acp]  (intracellular)
   Genes: M3Q_2435

8. (3R)-3-Hydroxypalmitoyl-[acyl-carrier-protein]:NADP+ oxidoreductase, EC 1.1.1.100, 2.3.1.85, 2.3.1.86
   H(+) + 3-oxopalmitoyl-[acyl-carrier protein] + NADPH ⇌ (3R)-3-Hydroxypalmitoyl-[acyl-carrier protein] + NADP(+)  (intracellular)
   Genes: M3Q_1022 or M3Q_1805 or M3Q_2318 or M3Q_2504 or M3Q_777

9. (3R)-3-Hydroxypalmitoyl-[acyl-carrier-protein] hydro-lyase, EC 2.3.1.85, 2.3.1.86, 4.2.1.59, 4.2.1.61
   H2O + trans-Hexadec-2-enoyl-[acp] ⇌ (3R)-3-Hydroxypalmitoyl-[acyl-carrier protein]  (intracellular)
   Genes: M3Q_2435

10. (3R)-3-Hydroxytetradecanoyl-[acyl-carrier-protein]:NADP+ oxidoreductase, EC 1.1.1.100, 2.3.1.85, 2.3.1.86
   H(+) + 3-Oxotetradecanoyl-[acp] + NADPH ⇌ (3R)-3-Hydroxytetradecanoyl-[acyl-carrier protein] + NADP(+)  (intracellular)
   Genes: M3Q_1022 or M3Q_1805 or M3Q_2318 or M3Q_2504 or M3Q_777

11. (3R)-3-Hydroxypalmitoyl-[acyl-carrier-protein] hydro-lyase, EC 2.3.1.85, 2.3.1.86, 4.2.1.59, 4.2.1.61
   H2O + trans-Tetradec-2-enoyl-[acp] ⇌ (3R)-3-Hydroxytetradecanoyl-[acyl-carrier protein]  (intracellular)
   Genes: M3Q_2435

12. (3R)-3-Hydroxydodecanoyl-[acyl-carrier-protein]:NADP+ oxidoreductase, EC 1.1.1.100, 2.3.1.85, 2.3.1.86
   H(+) + 3-Oxododecanoyl-[acp] + NADPH ⇌ (R)-3-Hydroxydodecanoyl-[acp] + NADP(+)  (intracellular)
   Genes: M3Q_1022 or M3Q_1805 or M3Q_2318 or M3Q_2504 or M3Q_777

13. (3R)-3-Hydroxybutanoyl-[acyl-carrier-protein] hydro-lyase, EC 2.3.1.85, 2.3.1.86, 4.2.1.58, 4.2.1.59, 4.2.1.60, 4.2.1.61
   H2O + trans-Dodec-2-enoyl-[acp] ⇌ (R)-3-Hydroxydodecanoyl-[acp]  (intracellular)
   Genes: M3Q_2435

14. (3R)-3-Hydroxydecanoyl-[acyl-carrier-protein]:NADP+ oxidoreductase, EC 1.1.1.100, 2.3.1.85, 2.3.1.86
   H(+) + 3-Oxodecanoyl-[acp] + NADPH ⇌ (3R)-3-Hydroxydecanoyl-[acyl-carrier protein] + NADP(+)  (intracellular)
   Genes: M3Q_1022 or M3Q_1805 or M3Q_2318 or M3Q_2504 or M3Q_777

15. (3R)-3-Hydroxybutanoyl-[acyl-carrier-protein] hydro-lyase, EC 2.3.1.85, 2.3.1.86, 4.2.1.58, 4.2.1.59, 4.2.1.60, 4.2.1.61
   H2O + trans-Dec-2-enoyl-[acp] ⇌ (3R)-3-Hydroxydecanoyl-[acyl-carrier protein]  (intracellular)
   Genes: M3Q_2435

16. (3R)-3-Hydroxyoctanoyl-[acyl-carrier-protein]:NADP+ oxidoreductase, EC 1.1.1.100, 2.3.1.85, 2.3.1.86
   H(+) + 3-Oxooctanoyl-[acp] + NADPH ⇌ (3R)-3-Hydroxyoctanoyl-[acyl-carrier protein] + NADP(+)  (intracellular)
   Genes: M3Q_1022 or M3Q_1805 or M3Q_2318 or M3Q_2504 or M3Q_777

17. (3R)-3-Hydroxybutanoyl-[acyl-carrier-protein] hydro-lyase, EC 2.3.1.85, 2.3.1.86, 4.2.1.58, 4.2.1.59, 4.2.1.61
   H2O + trans-Oct-2-enoyl-[acp] ⇌ (3R)-3-Hydroxyoctanoyl-[acyl-carrier protein]  (intracellular)
   Genes: M3Q_2435

18. (3R)-3-Hydroxyhexanoyl-[acyl-carrier-protein]:NADP+ oxidoreductase, EC 1.1.1.100, 2.3.1.85, 2.3.1.86
   H(+) + 3-Oxohexanoyl-[acp] + NADPH ⇌ (R)-3-Hydroxyhexanoyl-[acp] + NADP(+)  (intracellular)
   Genes: M3Q_1022 or M3Q_1805 or M3Q_2318 or M3Q_2504 or M3Q_777

19. (3R)-3-Hydroxybutanoyl-[acyl-carrier-protein] hydro-lyase, EC 2.3.1.85, 2.3.1.86, 4.2.1.58, 4.2.1.59
   H2O + trans-Hex-2-enoyl-[acp] ⇌ (R)-3-Hydroxyhexanoyl-[acp]  (intracellular)
   Genes: M3Q_2435

20. (3R)-3-Hydroxybutanoyl-[acyl-carrier protein]:NADP+ oxidoreductase, EC 1.1.1.100, 2.3.1.85, 2.3.1.86
   H(+) + acetoacetyl-[acyl-carrier protein] + NADPH ⇌ NADP(+) + (3R)-3-Hydroxybutanoyl-[acyl-carrier protein]  (intracellular)
   Genes: M3Q_1022 or M3Q_1805 or M3Q_2318 or M3Q_2504 or M3Q_777

21. (3R)-3-Hydroxybutanoyl-[acyl-carrier-protein] hydro-lyase, EC 4.2.1.58, 4.2.1.59
   H2O + But-2-enoyl-[acyl-carrier protein] ⇌ (3R)-3-Hydroxybutanoyl-[acyl-carrier protein]  (intracellular)
   Genes: M3Q_2435

22. Tetradecanoyl-[acyl-carrier protein]:malonyl-CoA C-acyltransferase(decarboxylating, oxoacyl- and enoyl-reducing and thioester-hydrolysing), EC 1.3.1.10, 2.3.1.85
   H(+) + trans-Tetradec-2-enoyl-[acp] + NADPH ⇌ NADP(+) + myristoyl-[acyl-carrier protein]  (intracellular)
   Genes: M3Q_787

23. Tetradecanoyl-[acyl-carrier protein]:malonyl-[acyl-carrier-protein] C-acyltransferase (decarboxylating), EC 2.3.1.179, 2.3.1.180, 2.3.1.41, 2.3.1.85, 2.3.1.86
   CO(2) + 3-oxopalmitoyl-[acyl-carrier protein] + holo-[acyl-carrier protein] ⇌ carboxyacetyl-[acyl-carrier protein] + myristoyl-[acyl-carrier protein]  (intracellular)
   Genes: M3Q_778 or M3Q_1059 or M3Q_318 or M3Q_775

24. dodecanoyl-[acyl-carrier-protein]:malonyl-[acyl-carrier-protein] C-acyltransferase (decarboxylating), EC 2.3.1.179, 2.3.1.180, 2.3.1.41, 2.3.1.85, 2.3.1.86
   CO(2) + 3-Oxotetradecanoyl-[acp] + holo-[acyl-carrier protein] ⇌ carboxyacetyl-[acyl-carrier protein] + a dodecanoyl-[acp]  (intracellular)
   Genes: M3Q_778 or M3Q_1059 or M3Q_318 or M3Q_775

25. Dodecanoyl-[acyl-carrier protein]:malonyl-CoA C-acyltransferase(decarboxylating, oxoacyl- and enoyl-reducing), EC 1.3.1.9, 2.3.1.86
   H(+) + NADH(2-) + trans-Dodec-2-enoyl-[acp] ⇌ a dodecanoyl-[acp] + NAD(+)  (intracellular)
   Genes: M3Q_787

26. Dodecanoyl-[acyl-carrier protein]: malonyl-CoA C-acyltransferase(decarboxylating, oxoacyl- and enoyl-reducing and thioester-hydrolysing), EC 1.3.1.10, 2.3.1.85
   H(+) + trans-Dodec-2-enoyl-[acp] + NADPH ⇌ NADP(+) + a dodecanoyl-[acp]  (intracellular)
   Genes: M3Q_787

27. Decanoyl-[acyl-carrier protein]:malonyl-CoA C-acyltransferase(decarboxylating, oxoacyl- and enoyl-reducing and thioester-hydrolysing), EC 1.3.1.10, 2.3.1.85
   H(+) + trans-Dec-2-enoyl-[acp] + NADPH ⇌ decanoyl-[acyl-carrier protein] + NADP(+)  (intracellular)
   Genes: M3Q_787

28. Decanoyl-[acyl-carrier protein]:malonyl-[acyl-carrier-protein] C-acyltransferase (decarboxylating), EC 2.3.1.179, 2.3.1.180, 2.3.1.41, 2.3.1.85, 2.3.1.86
   CO(2) + 3-Oxododecanoyl-[acp] + holo-[acyl-carrier protein] ⇌ decanoyl-[acyl-carrier protein] + carboxyacetyl-[acyl-carrier protein]  (intracellular)
   Genes: M3Q_778 or M3Q_1059 or M3Q_318 or M3Q_775

29. Decanoyl-[acyl-carrier protein]:malonyl-CoA C-acyltransferase(decarboxylating, oxoacyl- and enoyl-reducing), EC 1.3.1.9, 2.3.1.86
   H(+) + NADH(2-) + trans-Dec-2-enoyl-[acp] ⇌ decanoyl-[acyl-carrier protein] + NAD(+)  (intracellular)
   Genes: M3Q_787

30. Tetradecanoyl-[acyl-carrier protein]:malonyl-CoA C-acyltransferase(decarboxylating, oxoacyl- and enoyl-reducing), EC 1.3.1.9, 2.3.1.86
   H(+) + NADH(2-) + trans-Tetradec-2-enoyl-[acp] ⇌ myristoyl-[acyl-carrier protein] + NAD(+)  (intracellular)
   Genes: M3Q_787

31. Octanoyl-[acyl-carrier protein]:malonyl-CoA C-acyltransferase(decarboxylating, oxoacyl- and enoyl-reducing), EC 1.3.1.9, 2.3.1.86
   H(+) + NADH(2-) + trans-Oct-2-enoyl-[acp] ⇌ NAD(+) + octanoyl-[acyl-carrier protein]  (intracellular)
   Genes: M3Q_787

32. Hexanoyl-[acyl-carrier protein]:malonyl-CoA C-acyltransferase(decarboxylating, oxoacyl- and enoyl-reducing), EC 1.3.1.9, 2.3.1.86
   H(+) + NADH(2-) + trans-Hex-2-enoyl-[acp] ⇌ Hexanoyl-[acp] + NAD(+)  (intracellular)
   Genes: M3Q_787

33. hexanoyl-[acyl-carrier protein]:malonyl-[acyl-carrier-protein] C-acyltransferase (decarboxylating), EC 2.3.1.179, 2.3.1.180, 2.3.1.41, 2.3.1.85, 2.3.1.86
   CO(2) + 3-Oxooctanoyl-[acp] + holo-[acyl-carrier protein] ⇌ carboxyacetyl-[acyl-carrier protein] + Hexanoyl-[acp]  (intracellular)
   Genes: M3Q_778 or M3Q_1059 or M3Q_318 or M3Q_775

34. Hexanoyl-[acyl-carrier protein]:oxoacyl- and enoyl-reducing and thioester-hydrolysing), EC 1.3.1.10, 2.3.1.85
   H(+) + trans-Hex-2-enoyl-[acp] + NADPH ⇌ Hexanoyl-[acp] + NADP(+)  (intracellular)
   Genes: M3Q_787

35. Octanoyl-[acyl-carrier protein]:malonyl-CoA C-acyltransferase(decarboxylating, oxoacyl- and enoyl-reducing and thioester-hydrolysing), EC 1.3.1.10, 2.3.1.85
   H(+) + trans-Oct-2-enoyl-[acp] + NADPH ⇌ NADP(+) + octanoyl-[acyl-carrier protein]  (intracellular)
   Genes: M3Q_787

36. Butyryl-[acyl-carrier protein]:malonyl-CoA C-acyltransferase(decarboxylating, oxoacyl- and enoyl-reducing and thioester-hydrolysing), EC 1.3.1.10
   H(+) + But-2-enoyl-[acyl-carrier protein] + NADPH ⇌ Butyryl-[acp] + NADP(+)  (intracellular)
   Genes: M3Q_787

37. butyryl-[acyl-carrier protein]:malonyl-[acyl-carrier-protein] C-acyltransferase (decarboxylating), EC 2.3.1.179, 2.3.1.180, 2.3.1.41, 2.3.1.85, 2.3.1.86
   CO(2) + 3-Oxohexanoyl-[acp] + holo-[acyl-carrier protein] ⇌ carboxyacetyl-[acyl-carrier protein] + Butyryl-[acp]  (intracellular)
   Genes: M3Q_778 or M3Q_1059 or M3Q_318 or M3Q_775

38. Butyryl-[acyl-carrier protein]:malonyl-CoA C-acyltransferase(decarboxylating, oxoacyl- and enoyl-reducing), EC 1.3.1.9, 2.3.1.86
   H(+) + NADH(2-) + But-2-enoyl-[acyl-carrier protein] ⇌ Butyryl-[acp] + NAD(+)  (intracellular)
   Genes: M3Q_787

39. Octanoyl-[acyl-carrier protein]:malonyl-[acyl-carrier-protein] C-acyltransferase (decarboxylating), EC 2.3.1.179, 2.3.1.180, 2.3.1.41, 2.3.1.85, 2.3.1.86
   CO(2) + 3-Oxodecanoyl-[acp] + holo-[acyl-carrier protein] ⇌ carboxyacetyl-[acyl-carrier protein] + octanoyl-[acyl-carrier protein]  (intracellular)
   Genes: M3Q_778 or M3Q_1059 or M3Q_318 or M3Q_775

40. Malonyl-CoA:[acyl-carrier-protein] S-malonyltransferase, EC 2.3.1.0, 2.3.1.39, 2.3.1.85, 2.3.1.86
   CoA + carboxyacetyl-[acyl-carrier protein] ⇌ malonyl-CoA(5-) + holo-[acyl-carrier protein]  (intracellular)
   Genes: M3Q_1021 or M3Q_1822

41. Acyl-[acyl-carrier-protein]:malonyl-[acyl-carrier-protein] C-acyltransferase (decarboxylating), EC 2.3.1.179, 2.3.1.180, 2.3.1.41, 2.3.1.85, 2.3.1.86
   acetyl-[acyl-carrier protein] + carboxyacetyl-[acyl-carrier protein] ⇌ acetoacetyl-[acyl-carrier protein] + CO(2) + holo-[acyl-carrier protein]  (intracellular)
   Genes: M3Q_1059 or M3Q_318 or M3Q_775 or M3Q_778

42. Acetyl-CoA:carbon-dioxide ligase (ADP-forming), EC 6.4.1.2
   H(+) + malonyl-CoA(5-) + ADP + phosphate ⇌ acetyl-CoA(4-) + ATP + bicarbonate  (intracellular)
   Genes: M3Q_2482 or M3Q_2483 or M3Q_3354 or M3Q_856 or M3Q_1642

43. Palmitate:CoA ligase (AMP-forming), EC 6.2.1.12, 6.2.1.3
   diphosphate(3-) + AMP + palmitoyl-CoA ⇌ palmitate + CoA + ATP  (intracellular)
   Genes: M3Q_431

Genes: M3Q_787, M3Q_2435, M3Q_778, M3Q_1059, M3Q_318, M3Q_775, M3Q_1022, M3Q_1805, M3Q_2318, M3Q_2504, M3Q_777, M3Q_1021, M3Q_1822, M3Q_431, M3Q_2482, M3Q_2483, M3Q_3354, M3Q_856, M3Q_1642, M3Q_3366

Subsystem: Fatty acid biosynthesis